Biosynthesis of secondary metabolites - Leifsonia sp. McL0608
KEGG pathway leil01110
Organism: Leifsonia sp. McL0608 (Prokaryotes > Bacteria > Actinomycetota > Leifsonia)
Genes are placed on KEGG's reference pathway by orthology. The organism may not use every step.
Only part of this genome's gene assignments is listed here.
Class: Pathway map

## Reactions
* L-Glutamate <=> L-Glutamyl-tRNA(Glu). tRNA(Glu) + L-Glutamate + ATP <=> L-Glutamyl-tRNA(Glu) + Diphosphate + AMP (R05578, EC 6.1.1.17). Catalysed by glutamyl-tRNA synthetase: gltX (AAYO93_06665).
* Glycine <=> Ammonia. Glycine + Tetrahydrofolate + NAD+ <=> 5,10-Methylenetetrahydrofolate + Ammonia + CO2 + NADH + H+ (R01221, EC 1.4.1.27). Catalysed by dihydrolipoyl dehydrogenase: lpdA (AAYO93_08580); glycine cleavage system T protein (aminomethyltransferase): gcvT (AAYO93_05900).
* GTP <=> 2,5-Diamino-6-(5-phospho-D-ribosylamino)pyrimidin-4(3H)-one. GTP + 4 H2O <=> Formate + 2,5-Diamino-6-(5-phospho-D-ribosylamino)pyrimidin-4(3H)-one + 2 Orthophosphate (R00425, EC 3.5.4.25). Catalysed by 3,4-dihydroxy 2-butanone 4-phosphate synthase / GTP cyclohydrolase II: ribA (AAYO93_04220).
* D-Ribulose 5-phosphate <=> L-3,4-Dihydroxybutan-2-one 4-phosphate. D-Ribulose 5-phosphate <=> L-3,4-Dihydroxybutan-2-one 4-phosphate + Formate (R07281, EC 4.1.99.12). Catalysed by 3,4-dihydroxy 2-butanone 4-phosphate synthase / GTP cyclohydrolase II: ribA.
* 2-C-Methyl-D-erythritol 2,4-cyclodiphosphate <=> 1-Hydroxy-2-methyl-2-butenyl 4-diphosphate. 2-C-Methyl-D-erythritol 2,4-cyclodiphosphate + 2 Reduced ferredoxin <=> 1-Hydroxy-2-methyl-2-butenyl 4-diphosphate + H2O + 2 Oxidized ferredoxin (R08689, EC 1.17.7.1). Catalysed by (E)-4-hydroxy-3-methylbut-2-enyl-diphosphate synthase: ispG (AAYO93_12480).
* 2-C-Methyl-D-erythritol 2,4-cyclodiphosphate <=> 1-Hydroxy-2-methyl-2-butenyl 4-diphosphate. 1-Hydroxy-2-methyl-2-butenyl 4-diphosphate + H2O + Oxidized flavodoxin <=> 2-C-Methyl-D-erythritol 2,4-cyclodiphosphate + Reduced flavodoxin (R10859, EC 1.17.7.3). Catalysed by (E)-4-hydroxy-3-methylbut-2-enyl-diphosphate synthase: ispG.
* L-Methionine <=> S-Adenosyl-L-methionine. Orthophosphate + Diphosphate + S-Adenosyl-L-methionine <=> ATP + L-Methionine + H2O (R00177, EC 2.5.1.6). Catalysed by S-adenosylmethionine synthetase: metK (AAYO93_09015).
* (2S,4S)-4-Hydroxy-2,3,4,5-tetrahydrodipicolinate <=> 2,3,4,5-Tetrahydrodipicolinate. 2,3,4,5-Tetrahydrodipicolinate + NAD+ + H2O <=> (2S,4S)-4-Hydroxy-2,3,4,5-tetrahydrodipicolinate + NADH + H+ (R04198, EC 1.17.1.8). Catalysed by 4-hydroxy-tetrahydrodipicolinate reductase: dapB (AAYO93_11950).
* (2S,4S)-4-Hydroxy-2,3,4,5-tetrahydrodipicolinate <=> 2,3,4,5-Tetrahydrodipicolinate. 2,3,4,5-Tetrahydrodipicolinate + NADP+ + H2O <=> (2S,4S)-4-Hydroxy-2,3,4,5-tetrahydrodipicolinate + NADPH + H+ (R04199, EC 1.17.1.8). Catalysed by 4-hydroxy-tetrahydrodipicolinate reductase: dapB.
* LL-2,6-Diaminoheptanedioate <=> meso-2,6-Diaminoheptanedioate (R02735, EC 5.1.1.7). Catalysed by diaminopimelate epimerase: dapF (AAYO93_11855).
* 2-Dehydro-3-deoxy-D-arabino-heptonate 7-phosphate <=> 3-Dehydroquinate. 2-Dehydro-3-deoxy-D-arabino-heptonate 7-phosphate <=> 3-Dehydroquinate + Orthophosphate (R03083, EC 4.2.3.4). Catalysed by 3-dehydroquinate synthase: aroB (AAYO93_08935).
* Acetate <=> Acetyl-CoA. ATP + Acetate + CoA <=> AMP + Diphosphate + Acetyl-CoA (R00235, EC 6.2.1.1). Catalysed by acetyl-CoA synthetase: acs (AAYO93_04030).
* Pyruvate <=> Phosphoenolpyruvate. ATP + Pyruvate <=> ADP + Phosphoenolpyruvate (R00200, EC 2.7.1.40). Catalysed by pyruvate kinase: pyk (AAYO93_09110).
* Pyruvate <=> Acetyl-CoA. Pyruvate + CoA + NAD+ <=> Acetyl-CoA + CO2 + NADH + H+ (R00209, EC 1.2.1.104). Catalysed by dihydrolipoyl dehydrogenase: lpdA.
* 2-Oxoglutarate <=> Succinyl-CoA. 2-Oxoglutarate + CoA + NAD+ <=> Succinyl-CoA + CO2 + NADH + H+ (R08549, EC 1.2.1.105). Catalysed by dihydrolipoyl dehydrogenase: lpdA.
* L-Serine <=> Pyruvate. L-Serine <=> Pyruvate + Ammonia (R00220, EC 4.3.1.19). Catalysed by threonine dehydratase: ilvA (AAYO93_05650).
* ATP + Glycerol <=> ADP + sn-Glycerol 3-phosphate (R00847, EC 2.7.1.30). Catalysed by glycerol kinase: glpK (AAYO93_04250).
* Phosphatidylcholine <=> 1,2-Diacyl-sn-glycerol. Phosphatidylcholine + H2O <=> 1,2-Diacyl-sn-glycerol + Choline phosphate (R01312, EC 3.1.4.3). Catalysed by phospholipase C: AAYO93_16840.
* Phosphatidylethanolamine <=> 1,2-Diacyl-sn-glycerol. Phosphatidylethanolamine + H2O <=> 1,2-Diacyl-sn-glycerol + Ethanolamine phosphate (R02052, EC 3.1.4.3). Catalysed by phospholipase C: AAYO93_16840.
* N-Acetyl-L-glutamate 5-semialdehyde <=> N-Acetyl-L-glutamate 5-phosphate. N-Acetyl-L-glutamate 5-semialdehyde + Orthophosphate + NADP+ <=> N-Acetyl-L-glutamate 5-phosphate + NADPH + H+ (R03443, EC 1.2.1.38). Catalysed by N-acetyl-gamma-glutamyl-phosphate reductase: argC (AAYO93_11710).
* D-Glyceraldehyde 3-phosphate <=> 3-Phospho-D-glyceroyl phosphate. D-Glyceraldehyde 3-phosphate + Orthophosphate + NAD+ <=> 3-Phospho-D-glyceroyl phosphate + NADH + H+ (R01061, EC 1.2.1.12). Catalysed by glyceraldehyde 3-phosphate dehydrogenase (phosphorylating): gap (AAYO93_04860).
* 2-Oxoadipate <=> Glutaryl-CoA. 2-Oxoadipate + CoA + NAD+ <=> Glutaryl-CoA + CO2 + NADH + H+ (R01933, EC 1.2.1.-). Catalysed by dihydrolipoyl dehydrogenase: lpdA.
* D-Glucose 1-phosphate <=> alpha-D-Glucose 6-phosphate (R00959, EC 5.4.2.2). Catalysed by phosphoglucomutase: pgm (AAYO93_00170).
* 6-Phospho-D-gluconate <=> D-Ribulose 5-phosphate. 6-Phospho-D-gluconate + NADP+ <=> D-Ribulose 5-phosphate + CO2 + NADPH + H+ (R01528, EC 1.1.1.44). Catalysed by 6-phosphogluconate dehydrogenase: gndA (AAYO93_05390), gnd (AAYO93_18695).
* 6-Phospho-D-gluconate <=> D-Ribulose 5-phosphate. 6-Phospho-D-gluconate + NAD+ <=> D-Ribulose 5-phosphate + CO2 + NADH + H+ (R10221, EC 1.1.1.343). Catalysed by 6-phosphogluconate dehydrogenase: gndA, gnd.
* D-Glucose 1-phosphate <=> D-Glucose 6-phosphate (R08639, EC 5.4.2.2). Catalysed by phosphoglucomutase: pgm.
* Succinate <=> Succinyl-CoA. ATP + Succinate + CoA <=> ADP + Orthophosphate + Succinyl-CoA (R00405, EC 6.2.1.5). Catalysed by succinyl-CoA synthetase alpha subunit: sucD (AAYO93_14460); succinyl-CoA synthetase beta subunit: sucC (AAYO93_14465).
* L-Threonine <=> 2-Oxobutanoate. L-Threonine <=> 2-Oxobutanoate + Ammonia (R00996, EC 4.3.1.19). Catalysed by threonine dehydratase: ilvA.
* Xanthosine 5'-phosphate <=> Xanthine. Xanthosine 5'-phosphate + Diphosphate <=> Xanthine + 5-Phospho-alpha-D-ribose 1-diphosphate (R02142, EC 2.4.2.8). Catalysed by hypoxanthine phosphoribosyltransferase: hpt (AAYO93_15960).
* Sulfate <=> Adenylyl sulfate. ATP + Sulfate <=> Diphosphate + Adenylyl sulfate (R00529, EC 2.7.7.4). Catalysed by sulfate adenylyltransferase subunit 2: cysD (AAYO93_15215), cysD (AAYO93_15370).
* 5'-Phosphoribosyl-N-formylglycinamide <=> 2-(Formamido)-N1-(5'-phosphoribosyl)acetamidine. ATP + 5'-Phosphoribosyl-N-formylglycinamide + L-Glutamine + H2O <=> ADP + Orthophosphate + 2-(Formamido)-N1-(5'-phosphoribosyl)acetamidine + L-Glutamate (R04463, EC 6.3.5.3). Catalysed by phosphoribosylformylglycinamidine synthase subunit PurL: purL (AAYO93_16665).
* 2-(Formamido)-N1-(5'-phosphoribosyl)acetamidine <=> Aminoimidazole ribotide. ATP + 2-(Formamido)-N1-(5'-phosphoribosyl)acetamidine <=> ADP + Orthophosphate + Aminoimidazole ribotide (R04208, EC 6.3.3.1). Catalysed by phosphoribosylformylglycinamidine cyclo-ligase: purM (AAYO93_16550).
* Enzyme N6-(dihydrolipoyl)lysine + NAD+ <=> Enzyme N6-(lipoyl)lysine + NADH + H+ (R07618, EC 1.8.1.4). Catalysed by dihydrolipoyl dehydrogenase: lpdA.
